2,4-dinitrotoluene degradation in an organism or community that the file does not name
Subsystem of P_copri_DSM18205 (cumbof/muODE), a genome-scale metabolic model of an organism or community that the file does not name. It holds 3 reactions and 1 gene.

1. 2-Methyl-3-oxopropanoate:NAD+ oxidoreductase (CoA-propanoylating) (rxn00671_c0), EC 1.2.1.27
   NAD + CoA + 3-Oxo-2-methylpropanoate -> CO2 + NADH + Propionyl-CoA  (cytosol)
   Genes: NZ_GG662014_1_295

2. 3-Oxopropanoate:NAD+ oxidoreductase (decarboxylating, CoA-acetylating) (rxn02424_c0), EC 1.2.1.27
   H2O + NAD + CoA + 3-Oxo-2-methylpropanoate -> H+ + H2CO3 + NADH + Propionyl-CoA  (cytosol)
   Genes: NZ_GG662014_1_295

3. (S)-Methylmalonate semialdehyde:NAD+ oxidoreductase (CoA-propanoylating) (rxn15094_c0), EC 1.2.1.27
   NAD + CoA + (2S)-2-methyl-3-oxopropanoate -> CO2 + NADH + Propionyl-CoA  (cytosol)
   Genes: NZ_GG662014_1_295